One subsystem of Faecalibacterium prausnitzii M21/2 (Venkateshwaran-32/microbiome_butyrate_production_research-), a genome-scale metabolic model of Faecalibacterium prausnitzii M21/2: 17 reactions and 16 genes.

1. Amylomaltase (maltotriose), EC 2.4.1.25
   Maltose + maltotriose => D-glucose + Maltotetraose  (cytoplasm)
   Genes: g.1374.peg.957 or g.1374.peg.733

2. beta-glucosidase (methyl-alpha-D-glucoside), EC 3.2.1.21
   H2O + alpha-Methyl-D-glucoside <=> D-glucose + methanol  (cytoplasm)
   Genes: g.1374.peg.324 or g.1374.peg.198 or g.1374.peg.2711

3. beta-glucosidase, EC 3.2.1.21
   H2O + beta-Methylglucoside <=> D-glucose + methanol  (cytoplasm)
   Genes: g.1374.peg.198 or g.1374.peg.2711 or g.1374.peg.324

4. Amylomaltase (maltotetraose), EC 2.4.1.25
   Maltose + Maltotetraose => D-glucose + maltopentaose  (cytoplasm)
   Genes: g.1374.peg.957 or g.1374.peg.733

5. Amylomaltase (maltopentaose), EC 2.4.1.25
   Maltose + maltopentaose => D-glucose + Maltohexaose  (cytoplasm)
   Genes: g.1374.peg.733 or g.1374.peg.957

6. Amylomaltase (maltohexaose), EC 2.4.1.25
   Maltose + Maltohexaose => D-glucose + maltoheptaose  (cytoplasm)
   Genes: g.1374.peg.733 or g.1374.peg.957

7. Alpha-Amylase, Extracellular (Strch1 -> Strch2)
   8 H2O + starch, structure 1 (1,6-{7[1,4-Glc], 4[1,4-Glc]}) => 8 D-glucose + starch, structure 2 (1,6-{2[1,4-Glc], [1,4-Glc]})  (extracellular)

8. Oligo-1, 6-Glucosidase (Strch2 ->Strch3), Extracellular
   H2O + starch, structure 2 (1,6-{2[1,4-Glc], [1,4-Glc]}) => D-glucose + Maltose  (extracellular)

9. 1,4-beta-D-Glucan glucohydrolase, EC 3.2.1.21
   cellobiose + H2O => 2 D-glucose  (cytoplasm)
   Genes: g.1374.peg.324 or g.1374.peg.198 or g.1374.peg.2711

10. 1,4-beta-D-Glucan glucohydrolase, reversible, EC 3.2.1.21
   cellobiose + H2O <=> 2 beta D-glucose  (cytoplasm)
   Genes: g.1374.peg.324 or g.1374.peg.2711 or g.1374.peg.198

11. glycogen synthase (ADPGlc), EC 2.4.1.21
   ADP alpha-D-glucoside(2-) => ADP + Glycogen + H+  (cytoplasm)
   Genes: g.1374.peg.2034

12. glycogen phosphorylase
   Glycogen + phosphate => D-Glucose 1-phosphate  (cytoplasm)
   Genes: g.1374.peg.552 or g.1374.peg.770

13. 3 phospho D glyceroyl phosphate alpha D glucose 1 phosphate 6 phosphotransferase
   3-Phospho-D-glyceroyl phosphate + D-Glucose 1-phosphate <=> 3-Phospho-D-glycerate + Alpha-D-Glucose 1,6-bisphosphate  (cytoplasm)
   Genes: g.1374.peg.459 or g.1374.peg.1237

14. Alpha-Glucosidase, EC 3.2.1.20
   H2O + Maltose => 2 D-glucose  (cytoplasm)
   Genes: g.1374.peg.948

15. maltose-6-phosphate hydrolase, EC 3.2.1.122
   H2O + Maltose 6-phosphate => D-Glucose 6-phosphate + D-glucose  (cytoplasm)
   Genes: g.1374.peg.483 or g.1374.peg.2611

16. trehalose-6-phosphate hydrolase, EC 3.2.1.93
   H2O + alpha,alpha-Trehalose 6-phosphate => D-Glucose 6-phosphate + D-glucose  (cytoplasm)
   Genes: g.1374.peg.1936

17. Alpha, Alpha-Trehalase, EC 3.2.1.28
   H2O + Trehalose => 2 D-glucose  (cytoplasm)
   Genes: g.1374.peg.1544 or g.1374.peg.1408

Genes: g.1374.peg.957, g.1374.peg.733, g.1374.peg.324, g.1374.peg.198, g.1374.peg.2711, g.1374.peg.459, g.1374.peg.1237, g.1374.peg.552, g.1374.peg.770, g.1374.peg.2034, g.1374.peg.948, g.1374.peg.483, g.1374.peg.2611, g.1374.peg.1936, g.1374.peg.1544, g.1374.peg.1408

Subsystem: Starch and sucrose metabolism